Pathway: Metabolic pathways - Cyphomyrmex costatus (part 5 of 7)
KEGG pathway ccoa01100
Organism: Cyphomyrmex costatus (Eukaryotes > Animals > Insects > Hymenoptera)
Projected from a reference pathway through KEGG orthologs, so not all of it need apply to this organism.
Only part of this genome's gene assignments is listed here.

Further reactions
  Acetyl adenylate <=> Acetyl-CoA. Acetyl adenylate + CoA <=> AMP + Acetyl-CoA (R00236, EC 6.2.1.1). Catalysed by acetyl-CoA synthetase: AcCoAS.
  Acetaldehyde <=> Acetate. Acetaldehyde + NAD+ + H2O <=> Acetate + NADH + H+ (R00710, EC 1.2.1.3). Catalysed by aldehyde dehydrogenase (NAD+): Aldh; aldehyde dehydrogenase family 7 member A1: Aldh7A1.
  Acetyl phosphate <=> Acetate. Acetyl phosphate + H2O <=> Acetate + Orthophosphate (R00317, EC 3.6.1.7). Catalysed by acylphosphatase: 108778702.
  Pyruvate <=> Acetyl-CoA. Pyruvate + CoA + NAD+ <=> Acetyl-CoA + CO2 + NADH + H+ (R00209, EC 1.2.1.104). Catalysed by dihydrolipoyl dehydrogenase: 108773589; pyruvate dehydrogenase E2 component (dihydrolipoyllysine-residue acetyltransferase): 108773533.
  Pyruvate <=> (S)-Lactate. (S)-Lactate + NAD+ <=> Pyruvate + NADH + H+ (R00703, EC 1.1.1.27). Catalysed by L-lactate dehydrogenase: 108772943.
  Pyruvate <=> L-Cysteine. L-Cysteine + H2O <=> Hydrogen sulfide + Pyruvate + Ammonia (R00782, EC 4.4.1.1, 4.4.1.13). Catalysed by kynurenine---oxoglutarate transaminase / cysteine-S-conjugate beta-lyase / glutamine---phenylpyruvate transaminase: Kyat; cystathionine gamma-lyase: Cth.
  L-Cystine <=> Thiocysteine. L-Cystine + H2O <=> Pyruvate + Ammonia + Thiocysteine (R02408, EC 4.4.1.1, 4.4.1.13). Catalysed by kynurenine---oxoglutarate transaminase / cysteine-S-conjugate beta-lyase / glutamine---phenylpyruvate transaminase: Kyat; cystathionine gamma-lyase: Cth.
  L-Cysteate <=> 3-Sulfopyruvate. L-Cysteate + 2-Oxoglutarate <=> 3-Sulfopyruvate + L-Glutamate (R02433, EC 2.6.1.1). Catalysed by aspartate aminotransferase, mitochondrial: Got2.
  3-Sulfinylpyruvate <=> 3-Sulfino-L-alanine. 3-Sulfino-L-alanine + 2-Oxoglutarate <=> 3-Sulfinylpyruvate + L-Glutamate (R02619, EC 2.6.1.1). Catalysed by aspartate aminotransferase, mitochondrial: Got2.
  3-Sulfino-L-alanine <=> L-Cysteine. L-Cysteine + Oxygen <=> 3-Sulfino-L-alanine (R00893, EC 1.13.11.20). Catalysed by cysteine dioxygenase: 108772748.
  L-Cysteine + [Enzyme]-cysteine <=> [Enzyme]-S-sulfanylcysteine. [Enzyme]-cysteine + L-Cysteine <=> [Enzyme]-S-sulfanylcysteine + L-Alanine (R07460, EC 2.8.1.7). Catalysed by cysteine desulfurase: Nfs1 (108780793).
  3-Sulfino-L-alanine <=> Hypotaurine. 3-Sulfino-L-alanine <=> Hypotaurine + CO2 (R02466, EC 4.1.1.15). Catalysed by glutamate decarboxylase: Gad1.
  Taurine <=> L-Cysteate. L-Cysteate <=> Taurine + CO2 (R01682, EC 4.1.1.15). Catalysed by glutamate decarboxylase: Gad1.
  Mercaptopyruvate <=> L-Cysteine. L-Cysteine + 2-Oxoglutarate <=> Mercaptopyruvate + Glutamate (R00896, EC 2.6.1.1). Catalysed by aspartate aminotransferase, mitochondrial: Got2.
  Phosphoenolpyruvate <=> Pyruvate. Nucleoside triphosphate + Pyruvate <=> NDP + Phosphoenolpyruvate (R02320, EC 2.7.1.40). Catalysed by pyruvate kinase: 108781352.
  2-Oxoglutarate <=> Succinyl-CoA. 2-Oxoglutarate + CoA + NAD+ <=> Succinyl-CoA + CO2 + NADH + H+ (R08549, EC 1.2.1.105). Catalysed by dihydrolipoyl dehydrogenase: 108773589; 2-oxoglutarate dehydrogenase E2 component (dihydrolipoamide succinyltransferase): 108773417.
  D-Glutamate <=> D-Glutamine. D-Glutamine + H2O <=> D-Glutamate + Ammonia (R01579, EC 3.5.1.2). Catalysed by glutaminase: GLS.
  2-Methylpropanoyl-CoA <=> 2-Methylprop-2-enoyl-CoA. 2-Methylpropanoyl-CoA + Acceptor <=> 2-Methylprop-2-enoyl-CoA + Reduced acceptor (R02661, EC 1.3.8.1, 1.3.8.5, 1.3.8.7). Catalysed by butyryl-CoA dehydrogenase: Arc42; acyl-CoA dehydrogenase: Mcad; short-chain 2-methylacyl-CoA dehydrogenase: 108778452.
  2-Methylprop-2-enoyl-CoA <=> (S)-3-Hydroxyisobutyryl-CoA. 2-Methylprop-2-enoyl-CoA + H2O <=> (S)-3-Hydroxyisobutyryl-CoA (R04224, EC 4.2.1.17). Catalysed by enoyl-CoA hydratase: Echs1; enoyl-CoA hydratase / long-chain 3-hydroxyacyl-CoA dehydrogenase: Mtpalpha.
  (S)-3-Hydroxyisobutyrate <=> (S)-Methylmalonate semialdehyde. (S)-3-Hydroxyisobutyrate + NAD+ <=> (S)-Methylmalonate semialdehyde + NADH + H+ (R05066, EC 1.1.1.31). Catalysed by 3-hydroxyisobutyrate/3-hydroxypropionate dehydrogenase: 108780490.
  (S)-Methylmalonate semialdehyde <=> Propanoyl-CoA. (S)-Methylmalonate semialdehyde + CoA + NAD+ <=> Propanoyl-CoA + CO2 + NADH + H+ (R00935, EC 1.2.1.27). Catalysed by malonate-semialdehyde dehydrogenase (acetylating) / methylmalonate-semialdehyde dehydrogenase: 108772725.
  (S)-Methylmalonate semialdehyde <=> Methylmalonate. (S)-Methylmalonate semialdehyde + NAD+ + H2O <=> Methylmalonate + NADH + H+ (R03869, EC 1.2.1.3). Catalysed by aldehyde dehydrogenase (NAD+): Aldh; aldehyde dehydrogenase family 7 member A1: Aldh7A1.
  (S)-Methylmalonate semialdehyde <=> L-3-Aminoisobutanoate. L-3-Aminoisobutanoate + 2-Oxoglutarate <=> (S)-Methylmalonate semialdehyde + L-Glutamate (R04188, EC 2.6.1.22). Catalysed by 4-aminobutyrate aminotransferase / (S)-3-amino-2-methylpropionate transaminase: Gabat.
  2-Methylpropanoyl-CoA <=> [Dihydrolipoyllysine-residue (2-methylpropanoyl)transferase] S-(2-methylpropanoyl)dihydrolipoyllysine. 2-Methylpropanoyl-CoA + Enzyme N6-(dihydrolipoyl)lysine <=> CoA + [Dihydrolipoyllysine-residue (2-methylpropanoyl)transferase] S-(2-methylpropanoyl)dihydrolipoyllysine (R02662, EC 2.3.1.168). Catalysed by 2-oxoisovalerate dehydrogenase E2 component (dihydrolipoyl transacylase): Dbct.
  (9Z,12Z,15Z)-Octadecatrienoic acid <=> Phosphatidylcholine. Phosphatidylcholine + H2O <=> 1-Acyl-sn-glycero-3-phosphocholine + (9Z,12Z,15Z)-Octadecatrienoic acid (R07859, EC 3.1.1.4). Catalysed by secretory phospholipase A2: 108775483; phospholipase B1, membrane-associated: 108776053; calcium-independent phospholipase A2: iPLA2-VIA (108780769).
  Phosphatidylcholine <=> Phosphatidate. Phosphatidylcholine + H2O <=> Phosphatidate + Choline (R01310, EC 3.1.4.4). Catalysed by phospholipase D1/2: Pld (108781518); phospholipase D3/4: 108781314.
  Phosphatidylcholine <=> Phosphatidylserine. Phosphatidylcholine + L-Serine <=> Phosphatidylserine + Choline (R07377). Catalysed by phosphatidylserine synthase 1: l(3)77CDf (108777544).
  L-Phenylalanine <=> Phenethylamine. L-Phenylalanine <=> Phenethylamine + CO2 (R00699, EC 4.1.1.28). Catalysed by aromatic-L-amino-acid/L-tryptophan decarboxylase: Ddc.
  L-Phenylalanine <=> L-Tyrosine. Tetrahydrobiopterin + L-Phenylalanine + Oxygen <=> Dihydrobiopterin + L-Tyrosine + H2O (R01795, EC 1.14.16.1). Catalysed by phenylalanine-4-hydroxylase: Hn (108782303).
  4-Coumaryl alcohol <=> p-Hydroxyphenyl lignin (R04007, EC 1.11.1.7). Catalysed by peroxidase: Tpx-4 (108780482); peroxiredoxin 6: Prx6a (108782863).
  Coniferyl alcohol <=> Guaiacyl lignin (R02596, EC 1.11.1.7). Catalysed by peroxidase: Tpx-4; peroxiredoxin 6: Prx6a.
  Sinapyl alcohol <=> Syringyl lignin (R03919, EC 1.11.1.7). Catalysed by peroxidase: Tpx-4; peroxiredoxin 6: Prx6a.
  D-Ribulose 5-phosphate <=> D-Ribulose. ATP + D-Ribulose <=> ADP + D-Ribulose 5-phosphate (R01526, EC 2.7.1.47). Catalysed by D-ribulokinase: 108776400.
  GMP <=> GDP. GDP + H2O <=> GMP + Orthophosphate (R00328, EC 3.6.1.6). Catalysed by ectonucleoside triphosphate diphosphohydrolase 5/6: 108771283; soluble calcium-activated nucleotidase 1: 108777819.
  GDP <=> GTP. GTP + Pyruvate <=> GDP + Phosphoenolpyruvate (R00430, EC 2.7.1.40). Catalysed by pyruvate kinase: 108781352.
  GTP <=> 3',5'-Cyclic GMP. GTP <=> 3',5'-Cyclic GMP + Diphosphate (R00434, EC 4.6.1.1, 4.6.1.2). Catalysed by adenylate cyclase: ACXD (108780807); guanylate cyclase, other: Gyc88E (108774031); adenylate cyclase 2: Adcy2 (108772525); adenylate cyclase 3: Ac3 (108778972); adenylate cyclase 5: 108771395; adenylate cyclase 8: Adcy8 (108772293); adenylate cyclase 9: Ac13E (108772455); guanylate cyclase soluble subunit alpha: Gycalpha99B (108776403); guanylate cyclase soluble subunit beta: Gycbeta100B (108776398); guanylate cyclase 2F: 108772542; atrial natriuretic peptide receptor 1: 108776620, 108779618.
  3',5'-Cyclic GMP <=> GMP. 3',5'-Cyclic GMP + H2O <=> GMP (R01234, EC 3.1.4.17, 3.1.4.35). Catalysed by dual 3',5'-cyclic-AMP and -GMP phosphodiesterase 11: 108777435; calcium/calmodulin-dependent 3',5'-cyclic nucleotide phosphodiesterase: 108777474; retinal rod rhodopsin-sensitive cGMP 3',5'-cyclic phosphodiesterase subunit delta: PrBP (108774128); high affinity cGMP-specific 3',5'-cyclic phosphodiesterase 9: Pde9 (108779112); cGMP-specific 3',5'-cyclic phosphodiesterase, invertebrate: Pde6 (108778824).
  Xanthosine 5'-phosphate <=> Xanthosine. Xanthosine 5'-phosphate + H2O <=> Xanthosine + Orthophosphate (R02719, EC 3.1.3.5). Catalysed by 5'-nucleotidase: Nt5b; 5'-nucleotidase: 108776638.
  Xanthosine <=> Xanthine. Xanthosine + Orthophosphate <=> Xanthine + alpha-D-Ribose 1-phosphate (R02297, EC 2.4.2.1). Catalysed by purine-nucleoside phosphorylase: 108772273.
  1,7-Dimethylxanthine <=> 1,7-Dimethyluric acid. 1,7-Dimethylxanthine + Oxygen + H2O <=> 1,7-Dimethyluric acid + Hydrogen peroxide (R07977, EC 1.17.3.2). Catalysed by xanthine dehydrogenase/oxidase: 108773237, 108773240, 108775815, 108775817, 108779633, 108779643, 108781156, 108783504.
  dGTP <=> dGMP. dGTP + H2O <=> dGMP + Diphosphate (R01855, EC 3.6.1.-). Catalysed by XTP/dITP diphosphohydrolase: 108772872.
  Deoxyguanosine <=> dGMP. dGMP + H2O <=> Deoxyguanosine + Orthophosphate (R01968, EC 3.1.3.5, 3.1.3.89). Catalysed by 5'-nucleotidase: Nt5b; 5'-deoxynucleotidase: 108780303; 5'-nucleotidase: 108776638.
  Deoxyguanosine <=> Guanine. Deoxyguanosine + Orthophosphate <=> Guanine + 2-Deoxy-D-ribose 1-phosphate (R01969, EC 2.4.2.1). Catalysed by purine-nucleoside phosphorylase: 108772273.
  Dihydrofolate <=> Folate. Dihydrofolate + NAD+ <=> Folate + NADH + H+ (R02235, EC 1.5.1.3). Catalysed by dihydrofolate reductase: Dhfr.
  Folate <=> Tetrahydrofolate. Tetrahydrofolate + 2 NAD+ <=> Folate + 2 NADH + 2 H+ (R00937, EC 1.5.1.3). Catalysed by dihydrofolate reductase: Dhfr.
  Tetrahydrofolate <=> 10-Formyltetrahydrofolate. 10-Formyltetrahydrofolate + NADP+ + H2O <=> Tetrahydrofolate + CO2 + NADPH + H+ (R00941, EC 1.5.1.6). Catalysed by formyltetrahydrofolate dehydrogenase: 108775117.
  Folinic acid <=> 5,10-Methenyltetrahydrofolate. ATP + Folinic acid + H+ <=> ADP + Orthophosphate + 5,10-Methenyltetrahydrofolate (R02301, EC 6.3.3.2). Catalysed by 5-formyltetrahydrofolate cyclo-ligase: Mthfs (108772968).
  Tetrahydrofolate <=> 10-Formyltetrahydrofolate. L-Methionyl-tRNA + 10-Formyltetrahydrofolate <=> Tetrahydrofolate + N-Formylmethionyl-tRNA (R03940, EC 2.1.2.9). Catalysed by methionyl-tRNA formyltransferase: 108773644.
  Tetrahydrofolate <=> 5,10-Methenyltetrahydrofolate. 5'-Phosphoribosylglycinamide + 5,10-Methenyltetrahydrofolate + H2O <=> 5'-Phosphoribosyl-N-formylglycinamide + Tetrahydrofolate (R04326, EC 2.1.2.2). Catalysed by phosphoribosylamine--glycine ligase / phosphoribosylglycinamide formyltransferase / phosphoribosylformylglycinamidine cyclo-ligase: Gart.
  Folate <=> Tetrahydrofolate. Tetrahydrofolate + 2 NADP+ <=> Folate + 2 NADPH + 2 H+ (R00940, EC 1.5.1.3). Catalysed by dihydrofolate reductase: Dhfr.
  Dihydrofolate <=> Folate. Dihydrofolate + NADP+ <=> Folate + NADPH + H+ (R02236, EC 1.5.1.3). Catalysed by dihydrofolate reductase: Dhfr.
  Methanethiol <=> Hydrogen sulfide. Methanethiol + Oxygen + H2O <=> Hydrogen sulfide + Formaldehyde + Hydrogen peroxide (R01851, EC 1.8.3.4). Catalysed by methanethiol oxidase: 108779122.
  AMP <=> Adenosine. ATP + Adenosine <=> ADP + AMP (R00185, EC 2.7.1.20). Catalysed by adenosine kinase: Adk2 (108777356).
  Adenosine <=> Adenine. Adenosine + Orthophosphate <=> Adenine + alpha-D-Ribose 1-phosphate (R01561, EC 2.4.2.1). Catalysed by purine-nucleoside phosphorylase: 108772273.
  AMP <=> Adenine. AMP + Diphosphate <=> Adenine + 5-Phospho-alpha-D-ribose 1-diphosphate (R00190, EC 2.4.2.7). Catalysed by adenine phosphoribosyltransferase: Aprt (108779108).
  P1,P4-Bis(5'-adenosyl)tetraphosphate <=> ATP. P1,P4-Bis(5'-adenosyl)tetraphosphate + H2O <=> ATP + AMP (R00184, EC 3.6.1.17). Catalysed by bis(5'-nucleosidyl)-tetraphosphatase: Apf (108779891).
  ATP <=> 3',5'-Cyclic AMP. ATP <=> 3',5'-Cyclic AMP + Diphosphate (R00089, EC 4.6.1.1). Catalysed by adenylate cyclase: ACXD; adenylate cyclase 2: Adcy2; adenylate cyclase 3: Ac3; adenylate cyclase 5: 108771395; adenylate cyclase 8: Adcy8; adenylate cyclase 9: Ac13E.
  3',5'-Cyclic AMP <=> AMP. 3',5'-Cyclic AMP + H2O <=> AMP (R00191, EC 3.1.4.17, 3.1.4.53). Catalysed by dual 3',5'-cyclic-AMP and -GMP phosphodiesterase 11: 108777435; calcium/calmodulin-dependent 3',5'-cyclic nucleotide phosphodiesterase: 108777474; high affinity cAMP-specific and IBMX-insensitive 3',5'-cyclic phosphodiesterase 8: Pde8 (108782664).
  dATP <=> dADP. dATP + Pyruvate <=> dADP + Phosphoenolpyruvate (R01138, EC 2.7.1.40). Catalysed by pyruvate kinase: 108781352.
  dADP <=> dAMP. ATP + dAMP <=> ADP + dADP (R01547, EC 2.7.4.3). Catalysed by adenylate kinase: Ak6.
  dAMP <=> Deoxyadenosine. dAMP + H2O <=> Deoxyadenosine + Orthophosphate (R02088, EC 3.1.3.5, 3.1.3.89). Catalysed by 5'-nucleotidase: Nt5b; 5'-deoxynucleotidase: 108780303; 5'-nucleotidase: 108776638.
  Deoxyadenosine <=> Deoxyinosine. Deoxyadenosine + H2O <=> Deoxyinosine + Ammonia (R02556, EC 3.5.4.4). Catalysed by adenosine deaminase CECR1: 108771668.
  Deoxyadenosine <=> Adenine. Deoxyadenosine + Orthophosphate <=> Adenine + 2-Deoxy-D-ribose 1-phosphate (R02557, EC 2.4.2.1). Catalysed by purine-nucleoside phosphorylase: 108772273.
  Sulfite <=> Sulfate. Sulfite + Oxygen + H2O <=> Sulfate + Hydrogen peroxide (R00533, EC 1.8.3.1). Catalysed by sulfite oxidase: shop (108779498).
  Hydrogen sulfide <=> S-Sulfanylglutathione. Hydrogen sulfide + Glutathione + Quinone <=> S-Sulfanylglutathione + Hydroquinone (R11929, EC 1.8.5.8). Catalysed by eukaryotic sulfide quinone oxidoreductase: Sqor (108779135).
  S-Sulfanylglutathione <=> Sulfite. S-Sulfanylglutathione + Oxygen + H2O <=> Glutathione + Sulfite (R08678, EC 1.13.11.18). Catalysed by sulfur dioxygenase: 108780277.
  Cob(I)yrinate a,c diamide <=> Adenosyl cobyrinate a,c diamide. Cob(I)yrinate a,c diamide + ATP <=> Adenosyl cobyrinate a,c diamide + Triphosphate (R05220, EC 2.5.1.17). Catalysed by cob(I)alamin adenosyltransferase: 108774437.
  1-(5'-Phosphoribosyl)-5-amino-4-imidazolecarboxamide <=> 5-Amino-4-imidazolecarboxyamide. 1-(5'-Phosphoribosyl)-5-amino-4-imidazolecarboxamide + Diphosphate <=> 5-Amino-4-imidazolecarboxyamide + 5-Phospho-alpha-D-ribose 1-diphosphate (R04378, EC 2.4.2.7). Catalysed by adenine phosphoribosyltransferase: Aprt.
  Hypoxanthine <=> Deoxyinosine. Deoxyinosine + Orthophosphate <=> Hypoxanthine + 2-Deoxy-D-ribose 1-phosphate (R02748, EC 2.4.2.1). Catalysed by purine-nucleoside phosphorylase: 108772273.
  IMP <=> GMP. IMP + Ammonia + NADP+ <=> GMP + NADPH + H+ (R01134, EC 1.7.1.7). Catalysed by GMP reductase: 108783421.
  Dimethylallyl diphosphate <=> tRNA containing 6-isopentenyladenosine. Dimethylallyl diphosphate + tRNA adenine <=> Diphosphate + tRNA containing 6-isopentenyladenosine (R01122, EC 2.5.1.75). Catalysed by tRNA dimethylallyltransferase: 108772002.
  3-Methyl-2-oxobutanoic acid <=> [Dihydrolipoyllysine-residue (2-methylpropanoyl)transferase] S-(2-methylpropanoyl)dihydrolipoyllysine. 3-Methyl-2-oxobutanoic acid + Enzyme N6-(lipoyl)lysine <=> [Dihydrolipoyllysine-residue (2-methylpropanoyl)transferase] S-(2-methylpropanoyl)dihydrolipoyllysine + CO2 (R01701, EC 1.2.4.4). Catalysed by 2-oxoisovalerate dehydrogenase E1 component subunit alpha: BckdhA; 2-oxoisovalerate dehydrogenase E1 component subunit beta: BckdhB.
  2-Oxobutanoate <=> 2-(alpha-Hydroxypropyl)thiamine diphosphate. 2-Oxobutanoate + Thiamin diphosphate <=> 2-(alpha-Hydroxypropyl)thiamine diphosphate + CO2 (R10996, EC 1.2.4.4). Catalysed by 2-oxoisovalerate dehydrogenase E1 component subunit alpha: BckdhA; 2-oxoisovalerate dehydrogenase E1 component subunit beta: BckdhB.
  2-(alpha-Hydroxypropyl)thiamine diphosphate <=> Enzyme N6-(S-propyldihydrolipoyl)lysine. 2-(alpha-Hydroxypropyl)thiamine diphosphate + Enzyme N6-(lipoyl)lysine <=> Enzyme N6-(S-propyldihydrolipoyl)lysine + Thiamin diphosphate (R10997, EC 1.2.4.4). Catalysed by 2-oxoisovalerate dehydrogenase E1 component subunit alpha: BckdhA; 2-oxoisovalerate dehydrogenase E1 component subunit beta: BckdhB.
  (S)-3-Methyl-2-oxopentanoic acid <=> [Dihydrolipoyllysine-residue (2-methylpropanoyl)transferase] S-(2-methylbutanoyl)dihydrolipoyllysine. (S)-3-Methyl-2-oxopentanoic acid + Enzyme N6-(lipoyl)lysine <=> [Dihydrolipoyllysine-residue (2-methylpropanoyl)transferase] S-(2-methylbutanoyl)dihydrolipoyllysine + CO2 (R04225, EC 1.2.4.4). Catalysed by 2-oxoisovalerate dehydrogenase E1 component subunit alpha: BckdhA; 2-oxoisovalerate dehydrogenase E1 component subunit beta: BckdhB.
  (S)-2-Methylbutanoyl-CoA <=> [Dihydrolipoyllysine-residue (2-methylpropanoyl)transferase] S-(2-methylbutanoyl)dihydrolipoyllysine. (S)-2-Methylbutanoyl-CoA + Enzyme N6-(dihydrolipoyl)lysine <=> CoA + [Dihydrolipoyllysine-residue (2-methylpropanoyl)transferase] S-(2-methylbutanoyl)dihydrolipoyllysine (R03174, EC 2.3.1.168). Catalysed by 2-oxoisovalerate dehydrogenase E2 component (dihydrolipoyl transacylase): Dbct.
  D-Fructose <=> D-Fructose 1-phosphate. ATP + D-Fructose <=> ADP + D-Fructose 1-phosphate (R00866, EC 2.7.1.3). Catalysed by ketohexokinase: 108778111.
  D-Fructose 1-phosphate <=> Glycerone phosphate. D-Fructose 1-phosphate <=> Glycerone phosphate + D-Glyceraldehyde (R02568, EC 4.1.2.13). Catalysed by fructose-bisphosphate aldolase, class I: Ald1.
  beta-D-Glucose <=> beta-D-Glucose 6-phosphate. beta-D-Glucose + ADP <=> beta-D-Glucose 6-phosphate + AMP (R09086, EC 2.7.1.147). Catalysed by ADP-dependent glucokinase: 108781460.
  CMP <=> Cytidine. CMP + H2O <=> Cytidine + Orthophosphate (R00511, EC 3.1.3.5). Catalysed by 5'-nucleotidase: Nt5b; 5'-nucleotidase: 108776638.
  Cytidine <=> Uridine. Cytidine + H2O <=> Uridine + Ammonia (R01878, EC 3.5.4.5). Catalysed by cytidine deaminase: 108781666.
  Uracil <=> Pseudouridine 5'-phosphate. Uracil + D-Ribose 5-phosphate <=> Pseudouridine 5'-phosphate + H2O (R01055, EC 4.2.1.70). Catalysed by pseudouridylate synthase / pseudouridine kinase: 108778159.
  CDP <=> CMP. ATP + CMP <=> ADP + CDP (R00512, EC 2.7.4.14). Catalysed by UMP-CMP kinase: 108783413.
  dUDP <=> dUMP. ATP + dUMP <=> ADP + dUDP (R02098, EC 2.7.4.9). Catalysed by dTMP kinase: 108782850.
  dUMP <=> dCMP. dCMP + H2O <=> dUMP + Ammonia (R01663, EC 3.5.4.12). Catalysed by dCMP deaminase: 108776463.
  L-Serine <=> L-Cysteine. L-Serine + Hydrogen sulfide <=> L-Cysteine + H2O (R00891, EC 4.2.1.22). Catalysed by cystathionine beta-synthase: Cbs.
  L-Serine <=> 5,10-Methylenetetrahydromethanopterin. L-Serine + 5,6,7,8-Tetrahydromethanopterin <=> 5,10-Methylenetetrahydromethanopterin + Glycine + H2O (R09099, EC 2.1.2.1). Catalysed by glycine hydroxymethyltransferase: Shmt.
  Chitin <=> N-Acetyl-D-glucosamine. Chitin + H2O <=> N-Acetyl-D-glucosamine + Chitin (R01206, EC 3.2.1.14). Catalysed by chitinase: 108775401.
  Chitin <=> Chitobiose. Chitin + H2O <=> Chitobiose + Chitin (R02334, EC 3.2.1.14). Catalysed by chitinase: 108775401.
  Chitobiose <=> N-Acetyl-D-glucosamine. Chitobiose + H2O <=> 2 N-Acetyl-D-glucosamine (R00022, EC 3.2.1.52). Catalysed by hexosaminidase: Hexo1.
  Uroporphyrinogen I <=> Coproporphyrinogen I. Uroporphyrinogen I <=> Coproporphyrinogen I + 4 CO2 (R04972, EC 4.1.1.37). Catalysed by uroporphyrinogen decarboxylase: Urod.
  Heme <=> Cytochrome c. Cytochrome c <=> Apocytochrome c + Heme (R02480, EC 4.4.1.17). Catalysed by cytochrome c heme-lyase: Cchl (108780937).
  Heme <=> Heme O. Heme + H2O + trans,trans-Farnesyl diphosphate <=> Heme O + Diphosphate (R07411, EC 2.5.1.141). Catalysed by heme o synthase: Cox10 (108778010).
  Heme O <=> Heme A. Heme O + H2O + 2 Acceptor <=> Heme A + 2 Reduced acceptor (R07412, EC 1.17.99.9). Catalysed by heme a synthase: 108777682.
  L-Proline <=> Hydroxyproline. L-Proline + 2-Oxoglutarate + Oxygen <=> Hydroxyproline + Succinate + CO2 (R01252, EC 1.14.11.2). Catalysed by prolyl 4-hydroxylase: 108776498.
  alpha-D-Ribose 1-phosphate <=> D-Ribose 5-phosphate (R01057, EC 5.4.2.2, 5.4.2.7). Catalysed by phosphoglucomutase: Pgm1; phosphoglucomutase / phosphopentomutase: Pgm2a.
  UMP <=> Uridine. UMP + H2O <=> Uridine + Orthophosphate (R00963, EC 3.1.3.5). Catalysed by 5'-nucleotidase: Nt5b; 5'-nucleotidase: 108776638.
  Riboflavin <=> FMN. FMN + H2O <=> Riboflavin + Orthophosphate (R00548, EC 3.1.3.2). Catalysed by low molecular weight phosphotyrosine protein phosphatase: 108778280.
  Thiamin diphosphate <=> Thiamin monophosphate. Thiamin diphosphate + H2O <=> Thiamin monophosphate + Orthophosphate (R00615, EC 3.6.1.15). Catalysed by nucleoside-triphosphatase: 108772778.
  1-Phosphatidyl-D-myo-inositol <=> Inositol 1-phosphate. 1-Phosphatidyl-D-myo-inositol + H2O <=> Inositol 1-phosphate + 1,2-Diacyl-sn-glycerol (R03332, EC 3.1.4.11). Catalysed by phosphatidylinositol phospholipase C, gamma-1: sl; phosphatidylinositol phospholipase C, epsilon: 108775263.
  myo-Inositol <=> 2,4,6/3,5-Pentahydroxycyclohexanone. myo-Inositol + NAD+ <=> 2,4,6/3,5-Pentahydroxycyclohexanone + NADH + H+ (R01183, EC 1.1.1.18). Catalysed by myo-inositol 2-dehydrogenase / D-chiro-inositol 1-dehydrogenase: 108776880.
  myo-Inositol + CDP-diacylglycerol <=> 1-Phosphatidyl-D-myo-inositol. CDP-diacylglycerol + myo-Inositol <=> CMP + 1-Phosphatidyl-D-myo-inositol (R01802, EC 2.7.8.11). Catalysed by CDP-diacylglycerol--inositol 3-phosphatidyltransferase: Pis (108774919).
  1-Phosphatidyl-D-myo-inositol <=> 1-Phosphatidyl-1D-myo-inositol 3-phosphate. ATP + 1-Phosphatidyl-D-myo-inositol <=> ADP + 1-Phosphatidyl-1D-myo-inositol 3-phosphate (R03362, EC 2.7.1.137, 2.7.1.154). Catalysed by phosphatidylinositol 3-kinase: Pi3K59F (108774002); phosphatidylinositol-4-phosphate 3-kinase: Pi3K68D (108776355).
  1-Phosphatidyl-D-myo-inositol <=> 1-Phosphatidyl-1D-myo-inositol 3-phosphate. 1-Phosphatidyl-1D-myo-inositol 3-phosphate + H2O <=> 1-Phosphatidyl-D-myo-inositol + Orthophosphate (R03363, EC 3.1.3.67). Catalysed by phosphatidylinositol-3,4,5-trisphosphate 3-phosphatase and dual-specificity protein phosphatase PTEN: Pten (108782785).
  1-Phosphatidyl-D-myo-inositol <=> 1-Phosphatidyl-1D-myo-inositol 4-phosphate. 1-Phosphatidyl-1D-myo-inositol 4-phosphate + H2O <=> 1-Phosphatidyl-D-myo-inositol + Orthophosphate (R11680, EC 3.1.3.-). Catalysed by phosphatidylinositol 4-phosphatase: Sac1 (108773440); phosphatidylinositol 4-phosphatase: sp3 (108782925).
  1-Phosphatidyl-1D-myo-inositol 4-phosphate <=> 1-Phosphatidyl-D-myo-inositol 4,5-bisphosphate. 1-Phosphatidyl-D-myo-inositol 4,5-bisphosphate + H2O <=> 1-Phosphatidyl-1D-myo-inositol 4-phosphate + Orthophosphate (R04404, EC 3.1.3.36). Catalysed by inositol polyphosphate 5-phosphatase INPP5B/F: Ocrl (108782349); inositol polyphosphate 5-phosphatase INPP5E: INPP5E (108772008); synaptojanin: Synj (108783258).
  1-Phosphatidyl-1D-myo-inositol 4-phosphate <=> 1-Phosphatidyl-1D-myo-inositol 3,4-bisphosphate. ATP + 1-Phosphatidyl-1D-myo-inositol 4-phosphate <=> ADP + 1-Phosphatidyl-1D-myo-inositol 3,4-bisphosphate (R05795, EC 2.7.1.154). Catalysed by phosphatidylinositol-4-phosphate 3-kinase: Pi3K68D.
  (GlcN)1 (Ino(acyl)-P)1 (Man)3 (EtN)1 (P)1 <=> (GlcN)1 (Ino(acyl)-P)1 (Man)4 (EtN)1 (P)1. Dolichyl phosphate D-mannose + G00149 <=> Dolichyl phosphate + G00140 (R07129, EC 2.4.1.-). Catalysed by GPI mannosyltransferase 4: PIG-Z (108777117).
  (GlcN)1 (Ino(acyl)-P)1 (Man)4 (EtN)1 (P)1 <=> (GlcN)1 (Ino(acyl)-P)1 (Man)4 (EtN)2 (P)2. Phosphatidylethanolamine + G00140 <=> 1,2-Diacyl-sn-glycerol + G00141 (R05923, EC 2.7.-.-). Catalysed by GPI ethanolamine phosphate transferase 2/3 subunit F: PIG-F.
  (GlcN)1 (Ino(acyl)-P)1 (Man)4 (EtN)2 (P)2 <=> (GlcN)1 (Ino(acyl)-P)1 (Man)4 (EtN)3 (P)3. Phosphatidylethanolamine + G00141 <=> 1,2-Diacyl-sn-glycerol + G00151 (R05924, EC 2.7.-.-). Catalysed by GPI ethanolamine phosphate transferase 2/3 subunit F: PIG-F; ethanolamine phosphate transferase 2 subunit G: PIG-G.
  2-Polyprenyl-6-methoxy-1,4-benzoquinone <=> 2-Polyprenyl-3-methyl-6-methoxy-1,4-benzoquinone. 2-Polyprenyl-6-methoxy-1,4-benzoquinone + S-Adenosyl-L-methionine <=> 2-Polyprenyl-3-methyl-6-methoxy-1,4-benzoquinone + S-Adenosyl-L-homocysteine (R08774). Catalysed by 2-methoxy-6-polyprenyl-1,4-benzoquinol methylase: Coq5.
  Sucrose <=> D-Glucose + D-Fructose. Sucrose + H2O <=> D-Fructose + D-Glucose (R00801, EC 3.2.1.20). Catalysed by alpha-glucosidase: 108781071; lysosomal alpha-glucosidase: 108773352.
  UDP-glucose <=> alpha,alpha'-Trehalose 6-phosphate. UDP-glucose + alpha-D-Glucose 6-phosphate <=> UDP + alpha,alpha'-Trehalose 6-phosphate (R02737, EC 2.4.1.15). Catalysed by trehalose 6-phosphate synthase/phosphatase: Tps1 (108781917).
  alpha,alpha'-Trehalose 6-phosphate <=> alpha,alpha-Trehalose. alpha,alpha'-Trehalose 6-phosphate + H2O <=> alpha,alpha-Trehalose + Orthophosphate (R02778, EC 3.1.3.12). Catalysed by trehalose 6-phosphate synthase/phosphatase: Tps1.
  Cellulose <=> Cellodextrin. Cellulose + H2O <=> Cellulose + Cellodextrin (R11307, EC 3.2.1.4). Catalysed by endoglucanase: 108774903.
  Cellodextrin <=> Cellobiose (R11308, EC 3.2.1.4). Catalysed by endoglucanase: 108774903.
  UDP-glucuronate <=> D-Glucuronate. UDP-glucuronate + H2O <=> UDP + D-Glucuronate (R08615, EC 2.4.1.17). Catalysed by glucuronosyltransferase: 108772854, 108781317.
  D-Glucuronolactone <=> D-Glucarate. D-Glucuronolactone + NAD+ + 2 H2O <=> D-Glucarate + NADH + H+ (R02957, EC 1.2.1.3). Catalysed by aldehyde dehydrogenase (NAD+): Aldh; aldehyde dehydrogenase family 7 member A1: Aldh7A1.
  (GlcNAc)3 (Man)3 (Asn)1 <=> (GlcNAc)3 (LFuc)1 (Man)3 (Asn)1. GDP-L-fucose + G00014 <=> GDP + G10770 (R09319, EC 2.4.1.68). Catalysed by glycoprotein 6-alpha-L-fucosyltransferase: FucT6.
  (Gal)1 (GlcNAc)3 (LFuc)1 (Man)3 (Asn)1 <=> (Gal)1 (GlcNAc)2 (LFuc)1 (Man)3 (Asn)1. G13057 + H2O <=> N-Acetyl-D-glucosamine + G13058 (R09323, EC 3.2.1.52). Catalysed by hexosaminidase: 108771697.
  (Gal)1 (GlcNAc)2 (LFuc)1 (Man)3 (Asn)1 <=> (Gal)1 (GlcNAc)2 (LFuc)2 (Man)3 (Asn)1. GDP-L-fucose + G13058 <=> GDP + G13059 (R09324, EC 2.4.1.-). Catalysed by alpha-1,3-fucosyltransferase: FucTC (108781363).
  (GlcNAc)3 (LFuc)1 (Man)3 (Asn)1 <=> (GlcNAc)3 (LFuc)2 (Man)3. GDP-L-fucose + G10770 <=> GDP + G05477 (R11318, EC 2.4.1.214). Catalysed by glycoprotein 3-alpha-L-fucosyltransferase: FucTA (108775268).
  (GlcNAc)3 (LFuc)2 (Man)3 <=> (GlcNAc)2 (LFuc)2 (Man)3 (Asn)1. G05477 + H2O <=> G10920 + N-Acetyl-D-glucosamine (R11317, EC 3.2.1.52). Catalysed by beta-hexosaminidase Fdl: fdl (108780257).
  (GlcNAc)4 (Man)3 (Xyl)1 (Asn)1 <=> (GlcNAc)4 (LFuc)1 (Man)3 (Xyl)1 (Asn)1. GDP-L-fucose + G00179 <=> GDP + G13056 (R09318, EC 2.4.1.214). Catalysed by glycoprotein 3-alpha-L-fucosyltransferase: FucTA.
  Indole-3-acetaldehyde <=> Indole-3-acetate. Indole-3-acetaldehyde + NAD+ + H2O <=> Indole-3-acetate + NADH + H+ (R02678, EC 1.2.1.3). Catalysed by aldehyde dehydrogenase (NAD+): Aldh; aldehyde dehydrogenase family 7 member A1: Aldh7A1.
  L-Kynurenine <=> 4-(2-Aminophenyl)-2,4-dioxobutanoate. L-Kynurenine + 2-Oxoglutarate <=> 4-(2-Aminophenyl)-2,4-dioxobutanoate + L-Glutamate (R01956, EC 2.6.1.7). Catalysed by kynurenine---oxoglutarate transaminase / cysteine-S-conjugate beta-lyase / glutamine---phenylpyruvate transaminase: Kyat; kynurenine/2-aminoadipate aminotransferase: 108771704.
  3-Hydroxyanthranilate <=> Cinnavalininate. 2 3-Hydroxyanthranilate + 4 Oxygen <=> Cinnavalininate + 2 Superoxide + 2 Hydrogen peroxide + 2 H+ (R02670, EC 1.11.1.6). Catalysed by catalase: Cat (108782281).
  Nicotinate D-ribonucleotide <=> Nicotinate. Nicotinate D-ribonucleotide + Diphosphate + ADP + Orthophosphate <=> Nicotinate + 5-Phospho-alpha-D-ribose 1-diphosphate + ATP + H2O + H+ (R01724, EC 6.3.4.21). Catalysed by nicotinate phosphoribosyltransferase: Naprt (108775420).
  Nicotinate D-ribonucleotide <=> Nicotinate D-ribonucleoside. Nicotinate D-ribonucleotide + H2O <=> Nicotinate D-ribonucleoside + Orthophosphate (R03346, EC 3.1.3.5). Catalysed by 5'-nucleotidase: Nt5b; 5'-nucleotidase: 108776638.
  Nicotinate D-ribonucleoside <=> Nicotinate. Nicotinate D-ribonucleoside + Orthophosphate <=> Nicotinate + alpha-D-Ribose 1-phosphate + H+ (R02295, EC 2.4.2.1). Catalysed by purine-nucleoside phosphorylase: 108772273.
  Nicotinate D-ribonucleotide <=> Nicotinate D-ribonucleoside. Nicotinate D-ribonucleotide + ADP <=> Nicotinate D-ribonucleoside + ATP (R03347, EC 2.7.1.173). Catalysed by nicotinamide/nicotinate riboside kinase: Nrk1 (108775455).
  NAD+ <=> Nicotinamide. NAD+ + H2O <=> Nicotinamide + ADP-ribose (R00102, EC 3.2.2.6). Catalysed by NAD(+) hydrolase SARM1: Sarm (108776010).
  NAD+ <=> Nicotinamide. NAD+ + Histone N6-acetyl-L-lysine + H2O <=> Nicotinamide + Histone-L-lysine + O-Acetyl-ADP-ribose + H+ (R10633, EC 2.3.1.286). Catalysed by NAD-dependent protein deacetylase sirtuin 2: Sirt2 (108782107); NAD-dependent protein deacetylase sirtuin 5: 108774115; NAD-dependent protein deacetylase sirtuin 7: Sirt7 (108781392).
  NAD+ <=> Nicotinamide. NAD+ + Protein N6-acetyl-L-lysine + H2O <=> Nicotinamide + Protein lysine + O-Acetyl-ADP-ribose + H+ (R10634, EC 2.3.1.286). Catalysed by NAD-dependent protein deacetylase sirtuin 2: Sirt2; NAD-dependent protein deacetylase sirtuin 5: 108774115; NAD-dependent protein deacetylase sirtuin 7: Sirt7.
  dGDP <=> dGTP. dGTP + Pyruvate <=> dGDP + Phosphoenolpyruvate (R01858, EC 2.7.1.40). Catalysed by pyruvate kinase: 108781352.
  dGDP <=> dGMP. ATP + dGMP <=> ADP + dGDP (R02090, EC 2.7.4.8). Catalysed by guanylate kinase: 108781968.
  dCDP <=> dCMP. ATP + dCMP <=> ADP + dCDP (R01665, EC 2.7.4.14). Catalysed by UMP-CMP kinase: 108783413.
  Links Enzyme N6-(lipoyl)lysine + 4-Methyl-2-oxopentanoate and [Dihydrolipoyllysine-residue (2-methylpropanoyl)transferase] S-(3-methylbutanoyl)dihydrolipoyllysine. 4-Methyl-2-oxopentanoate + Enzyme N6-(lipoyl)lysine <=> [Dihydrolipoyllysine-residue (2-methylpropanoyl)transferase] S-(3-methylbutanoyl)dihydrolipoyllysine + CO2 (R01702, EC 1.2.4.4). Catalysed by 2-oxoisovalerate dehydrogenase E1 component subunit alpha: BckdhA; 2-oxoisovalerate dehydrogenase E1 component subunit beta: BckdhB.
  L-Arginine <=> N(omega)-Hydroxyarginine. L-Arginine + Oxygen + NADPH + H+ <=> N(omega)-Hydroxyarginine + NADP+ + H2O (R00558, EC 1.14.13.39). Catalysed by nitric-oxide synthase, brain: Nos (108771763).
  N(omega)-Hydroxyarginine <=> Nitric oxide. NADPH + 2 N(omega)-Hydroxyarginine + 2 Oxygen + H+ <=> NADP+ + 2 Nitric oxide + 2 L-Citrulline + 2 H2O (R00111, EC 1.14.13.39). Catalysed by nitric-oxide synthase, brain: Nos.
  4-Aminobutanoate <=> Homocarnosine. Homocarnosine + H2O <=> 4-Aminobutanoate + L-Histidine (R01992, EC 3.4.13.18). Catalysed by cytosolic nonspecific dipeptidase: Cndp2.
  L-Citrulline <=> L-Arginine. 2 L-Arginine + 4 Oxygen + 3 NADPH + 3 H+ <=> 2 Nitric oxide + 2 L-Citrulline + 3 NADP+ + 4 H2O (R00557, EC 1.14.13.39). Catalysed by nitric-oxide synthase, brain: Nos.
